One subsystem of Path2Models BMID000000140601, a genome-scale metabolic model of Thermodesulfobium narugense DSM 14796: 3 reactions and 6 genes.
The model assigns no subsystems; reactions are grouped by the KEGG pathway of their KEGG reaction, so a group may be only a fragment of its pathway. Arrows are two-way because the pipeline did not curate directions.

1. D-Ribulose-5-phosphate 3-epimerase, EC 5.1.3.1
   D-xylulose 5-phosphate(2-) <=> D-ribulose 5-phosphate(2-)  (intracellular)
   Genes: Thena_0431 or MetaCyc_GH4R_446_MONOMER

2. UTP:alpha-D-glucose-1-phosphate uridylyltransferase, EC 2.7.7.9
   H(+) + diphosphate(3-) + UDP-D-glucose(2-) <=> H(+) + UTP (3-) + alpha-D-glucose 1-phosphate(2-)  (intracellular)
   Genes: Thena_1191 or MetaCyc_GH4R_1237_MONOMER

3. UDP-glucose:NAD+ 6-oxidoreductase, EC 1.1.1.22
   H2O + UDP-D-glucose(2-) + 2 NAD(+) <=> 3 H(+) + 2 NADH(2-) + UDP-alpha-D-glucuronate(3-)  (intracellular)
   Genes: MetaCyc_GH4R_415_MONOMER or MetaCyc_GH4R_872_MONOMER

Subsystem: Pentose and glucuronate interconversions